backUp (SysBioChalmers/LiverCellMetabolismSimulation): Omega-3 fatty acid metabolism
Organism: Homo sapiens
75 reactions and 50 genes.

1. HMR 2472 (HMR_2472), EC 1.14.19.-
   H+ + linolenoyl-CoA + NADPH + O2 -> (6Z,9Z,12Z,15Z)-octadecatetraenoyl-CoA + 2 H2O + NADP+  (cytosol)
   Genes: FADS2 or FADS1 or FADS3

2. HMR_2475, EC 2.3.1.199
   (6Z,9Z,12Z,15Z)-octadecatetraenoyl-CoA + malonyl-CoA -> 3-keto-eicosa-8,11,14,17-all-cis-tetraenoyl-CoA + CO2 + CoA  (cytosol)
   Genes: ELOVL5 or ELOVL1 or ELOVL4 or ELOVL3 or ELOVL7 or ELOVL6 or ELOVL2

3. HMR_2478, EC 1.1.1.330
   3-keto-eicosa-8,11,14,17-all-cis-tetraenoyl-CoA + H+ + NADPH -> 3(S)-hydroxy-all-cis-8,11,14,17-eicosatetraenoyl-CoA + NADP+  (cytosol)
   Genes: HSD17B12

4. HMR_2480, EC 4.2.1.134
   3(S)-hydroxy-all-cis-8,11,14,17-eicosatetraenoyl-CoA -> eicosa-(2E,8Z,11Z,14Z,17Z)-pentaenoyl-CoA + H2O  (cytosol)
   Genes: HACD3 or HIGD2A or HACD1 or HACD4 or HACD2

5. HMR_2482, EC 1.3.1.93
   eicosa-(2E,8Z,11Z,14Z,17Z)-pentaenoyl-CoA + H+ + NADPH -> (8Z,11Z,14Z,17Z)-eicosatetraenoyl-CoA + NADP+  (cytosol)
   Genes: TECR or TECRL

6. HMR 2484 (HMR_2484), EC 1.14.19.-
   (8Z,11Z,14Z,17Z)-eicosatetraenoyl-CoA + H+ + NADPH + O2 -> (5Z,8Z,11Z,14Z,17Z)-eicosapentaenoyl-CoA + 2 H2O + NADP+  (cytosol)
   Genes: FADS2 or FADS1 or FADS3

7. HMR_2486, EC 2.3.1.199
   (5Z,8Z,11Z,14Z,17Z)-eicosapentaenoyl-CoA + malonyl-CoA -> 3-oxo-docosa-7,10,13,16,19-all-cis-pentaenoyl-CoA + CO2 + CoA  (cytosol)
   Genes: ELOVL5 or ELOVL1 or ELOVL4 or ELOVL3 or ELOVL7 or ELOVL6 or ELOVL2

8. HMR_2489, EC 1.1.1.330
   3-oxo-docosa-7,10,13,16,19-all-cis-pentaenoyl-CoA + H+ + NADPH -> 3(S)-hydroxy-docosa-7,10,13,16,19-all-cis-pentaenoyl-CoA + NADP+  (cytosol)
   Genes: HSD17B12

9. HMR_2491, EC 4.2.1.134
   3(S)-hydroxy-docosa-7,10,13,16,19-all-cis-pentaenoyl-CoA -> 2-trans-7,10,13,16,19-all-cis-docosahexaenoyl-CoA + H2O  (cytosol)
   Genes: HACD3 or HIGD2A or HACD1 or HACD4 or HACD2

10. HMR_2493, EC 1.3.1.93
   2-trans-7,10,13,16,19-all-cis-docosahexaenoyl-CoA + H+ + NADPH -> (7Z,10Z,13Z,16Z,19Z)-docosapentaenoyl-CoA + NADP+  (cytosol)
   Genes: TECR or TECRL

11. HMR 2495 (HMR_2495)
   (7Z,10Z,13Z,16Z,19Z)-docosapentaenoyl-CoA + H+ + NADPH + O2 -> (4Z,7Z,10Z,13Z,16Z,19Z)-docosahexaenoyl-CoA + 2 H2O + NADP+  (cytosol)

12. HMR_2497, EC 2.3.1.199
   (7Z,10Z,13Z,16Z,19Z)-docosapentaenoyl-CoA + malonyl-CoA -> 3-oxo-tetracosa-9,12,15,18,21-all-cis-pentaenoyl-CoA + CO2 + CoA  (cytosol)
   Genes: ELOVL5 or ELOVL1 or ELOVL4 or ELOVL3 or ELOVL7 or ELOVL6 or ELOVL2

13. HMR_2499, EC 1.1.1.330
   3-oxo-tetracosa-9,12,15,18,21-all-cis-pentaenoyl-CoA + H+ + NADPH -> 3(S)-hydroxy-tetracosa-9,12,15,18,21-all-cis-pentaenoyl-CoA + NADP+  (cytosol)
   Genes: HSD17B12

14. HMR_2501, EC 4.2.1.134
   3(S)-hydroxy-tetracosa-9,12,15,18,21-all-cis-pentaenoyl-CoA -> 2-trans-9,12,15,18,21-all-cis-tetracosahexaenoyl-CoA + H2O  (cytosol)
   Genes: HACD3 or HIGD2A or HACD1 or HACD4 or HACD2

15. HMR_2503, EC 1.3.1.93
   2-trans-9,12,15,18,21-all-cis-tetracosahexaenoyl-CoA + H+ + NADPH -> (9Z,12Z,15Z,18Z,21Z)-tetracosapentaenoyl-CoA + NADP+  (cytosol)
   Genes: TECR or TECRL

16. HMR_2505, EC 1.14.19.3
   (9Z,12Z,15Z,18Z,21Z)-tetracosapentaenoyl-CoA + H+ + NADH + O2 -> (6Z,9Z,12Z,15Z,18Z,21Z)-tetracosahexaenoyl-CoA + 2 H2O + NAD+  (cytosol)
   Genes: FADS2 or FADS1 or FADS3

17. HMR_2515, EC 2.3.1.199
   (8Z,11Z,14Z,17Z)-eicosatetraenoyl-CoA + malonyl-CoA -> 3-oxo-docosa-10,13,16,19-all-cis-tetraenoyl-CoA + CO2 + CoA  (cytosol)
   Genes: ELOVL5 or ELOVL1 or ELOVL4 or ELOVL3 or ELOVL7 or ELOVL6 or ELOVL2

18. HMR_2516, EC 1.1.1.330
   3-oxo-docosa-10,13,16,19-all-cis-tetraenoyl-CoA + H+ + NADPH -> 3(S)-hydroxy-docosa-10,13,16,19-all-cis-tetraenoyl-CoA + NADP+  (cytosol)
   Genes: HSD17B12

19. HMR_2518, EC 4.2.1.134
   3(S)-hydroxy-docosa-10,13,16,19-all-cis-tetraenoyl-CoA -> H2O + trans,cis,cis,cis,cis-2,10,13,16,19-docosapentaenoyl-CoA  (cytosol)
   Genes: HACD3 or HIGD2A or HACD1 or HACD4 or HACD2

20. HMR_2520, EC 1.3.1.93
   H+ + NADPH + trans,cis,cis,cis,cis-2,10,13,16,19-docosapentaenoyl-CoA -> 10,13,16,19-docosatetraenoyl-CoA + NADP+  (cytosol)
   Genes: TECR or TECRL

21. HMR_2522, EC 2.3.1.199
   10,13,16,19-docosatetraenoyl-CoA + malonyl-CoA -> 3-oxo-tetracosa-12,15,18,21-all-cis-tetraenoyl-CoA + CO2 + CoA  (cytosol)
   Genes: ELOVL5 or ELOVL1 or ELOVL4 or ELOVL3 or ELOVL7 or ELOVL6 or ELOVL2

22. HMR_2524, EC 1.1.1.330
   3-oxo-tetracosa-12,15,18,21-all-cis-tetraenoyl-CoA + H+ + NADPH -> 3(S)-hydroxy-tetracosa-12,15,18,21-all-cis-tetraenoyl-CoA + NADP+  (cytosol)
   Genes: HSD17B12

23. HMR_2526, EC 4.2.1.134
   3(S)-hydroxy-tetracosa-12,15,18,21-all-cis-tetraenoyl-CoA -> H2O + trans,cis,cis,cis,cis-2,12,15,18,21-tetracosapentaenoyl-CoA  (cytosol)
   Genes: HACD3 or HIGD2A or HACD1 or HACD4 or HACD2

24. HMR_2528, EC 1.3.1.93
   H+ + NADPH + trans,cis,cis,cis,cis-2,12,15,18,21-tetracosapentaenoyl-CoA -> 12,15,18,21-tetracosatetraenoyl-CoA + NADP+  (cytosol)
   Genes: TECR or TECRL

25. HMR_2510, EC 1.3.3.6
   (6Z,9Z,12Z,15Z,18Z,21Z)-tetracosahexaenoyl-CoA + O2 -> delta2-THA-CoA + H2O2  (compartment p)
   Genes: ACOX3 or ACOX1

26. HMR_2511, EC 4.2.1.17
   delta2-THA-CoA + H2O -> 3-hydroxy-THA-CoA  (compartment p)
   Genes: EHHADH

27. HMR_2512, EC 1.1.1.35, 1.1.1.211
   3-hydroxy-THA-CoA + NAD+ -> 3-keto-THA-CoA + H+ + NADH  (compartment p)
   Genes: EHHADH or HSD17B4

28. HMR_2513, EC 2.3.1.16
   3-keto-THA-CoA + CoA -> (4Z,7Z,10Z,13Z,16Z,19Z)-docosahexaenoyl-CoA + acetyl-CoA  (compartment p)
   Genes: ACAA1 or MYO5B

29. Very-Long-Chain 3-Oxoacyl Coenzyme A Synthase (HMR_2530), EC 2.3.1.199
   linolenoyl-CoA + malonyl-CoA -> 3-oxoeicosa-cis,cis,cis-11,14,17-trienoyl-CoA + CO2 + CoA  (cytosol)
   Genes: ELOVL5 or ELOVL1 or ELOVL4 or ELOVL3 or ELOVL7 or ELOVL6 or ELOVL2

30. Very-Long-Chain 3-Oxoacyl Coenzyme A Reductase (HMR_2533), EC 1.1.1.330
   3-oxoeicosa-cis,cis,cis-11,14,17-trienoyl-CoA + H+ + NADPH -> (3S)-hydroxy-eicosa-cis,cis,cis-11,14,17-trienoyl-CoA + NADP+  (cytosol)
   Genes: HSD17B12

31. Very-Long-Chain (3R)-3-Hydroxyacyl Coenzyme A Dehydratase (HMR_2535), EC 4.2.1.134
   (3S)-hydroxy-eicosa-cis,cis,cis-11,14,17-trienoyl-CoA -> H2O + trans,cis,cis,cis-2,11,14,17-eicosatetraenoyl-CoA  (cytosol)
   Genes: HACD3 or HIGD2A or HACD1 or HACD4 or HACD2

32. Very-Long-Chain Enoyl Coenzyme A Reductase (HMR_2537), EC 1.3.1.93
   H+ + NADPH + trans,cis,cis,cis-2,11,14,17-eicosatetraenoyl-CoA -> (11Z,14Z,17Z)-eicosatrienoyl-CoA + NADP+  (cytosol)
   Genes: TECR or TECRL

33. Very-Long-Chain 3-Oxoacyl Coenzyme A Synthase (HMR_2540), EC 2.3.1.199
   (11Z,14Z,17Z)-eicosatrienoyl-CoA + malonyl-CoA -> 3-oxo-docosa-13,16,19-all-cis-trienoyl-CoA + CO2 + CoA  (cytosol)
   Genes: ELOVL5 or ELOVL1 or ELOVL4 or ELOVL3 or ELOVL7 or ELOVL6 or ELOVL2

34. Very-Long-Chain 3-Oxoacyl Coenzyme A Reductase (HMR_2541), EC 1.1.1.330
   3-oxo-docosa-13,16,19-all-cis-trienoyl-CoA + H+ + NADPH -> 3(S)-hydroxy-docosa-13,16,19-all-cis-trienoyl-CoA + NADP+  (cytosol)
   Genes: HSD17B12

35. Very-Long-Chain (3R)-3-Hydroxyacyl Coenzyme A Dehydratase (HMR_2542), EC 4.2.1.134
   3(S)-hydroxy-docosa-13,16,19-all-cis-trienoyl-CoA -> H2O + trans,cis,cis,cis-2,13,16,19-docosatetraenoyl-CoA  (cytosol)
   Genes: HACD3 or HIGD2A or HACD1 or HACD4 or HACD2

36. Very-Long-Chain Enoyl Coenzyme A Reductase (HMR_2543), EC 1.3.1.93
   H+ + NADPH + trans,cis,cis,cis-2,13,16,19-docosatetraenoyl-CoA -> 13,16,19-docosatrienoyl-CoA + NADP+  (cytosol)
   Genes: TECR or TECRL

37. HMR_2544, EC 1.13.11.34
   EPA + O2 -> 5(S)-HpEPE  (cytosol)
   Genes: ALOX5

38. HMR_2545
   5(S)-HEPE + H2O <-> 5(S)-HpEPE + 2 H+  (cytosol)

39. HMR_2549
   5(S)-HpEPE <-> H2O + leukotriene A5  (cytosol)

40. HMR_2550
   H2O + leukotriene A5 -> 5,12-dihydroxy-(6E)-LTB5  (cytosol)

41. HMR_2551, EC 3.3.2.6
   H2O + leukotriene A5 <-> leukotriene B5  (cytosol)
   Genes: LTA4H

42. HMR_2553, EC 1.14.13.30
   leukotriene B5 + NADPH + O2 -> 20-hydroxy-LTB5 + H2O + NADP+  (cytosol)
   Genes: CYP4F11 or CYP4F22 or CYP4F2 or CYP4F8 or CYP4F3

43. HMR_2552, EC 4.4.1.20
   GSH + leukotriene A5 <-> leukotriene C5  (cytosol)
   Genes: LTC4S

44. HMR_2556, EC 2.3.2.2
   H2O + leukotriene C5 <-> glutamate + leukotriene D5  (cytosol)
   Genes: GGT5 or GGT1 or GGTLC2 or GGT7 or ENSG00000133475 or GGT6 or ENSG00000183038

45. HMR_2546, EC 1.1.1.184
   5(S)-HEPE + NADP+ <-> 5-oxo-EPE + H+ + NADPH  (cytosol)
   Genes: DHRS4 or CBR1 or CBR3

46. HMR_2548, EC 1.1.1.184
   5(S)-HEPE + NADP+ <-> 5-oxo-EPE + H+ + NADPH  (compartment p)
   Genes: DHRS4 or CBR1 or CBR3

47. HMR_2555, EC 1.14.13.30
   leukotriene B5 + NADPH + O2 -> 20-hydroxy-LTB5 + H2O + NADP+  (endoplasmic reticulum)
   Genes: CYP4F11 or CYP4F22 or CYP4F2 or CYP4F8 or CYP4F3

48. HMR_2557, EC 1.14.99.1
   EPA + O2 -> 15(R)-HpEPE  (cytosol)
   Genes: PTGS2 or PTGS1

49. HMR 2558 (HMR_2558)
   15(R)-HpEPE -> 15(S)-HpEPE  (cytosol)

50. HMR_2559
   15(S)-HEPE + H2O <-> 15(S)-HpEPE + 2 H+  (cytosol)

51. HMR 2560 (HMR_2560)
   15(R)-HEPE + H2O <-> 15(R)-HpEPE + 2 H+  (cytosol)

52. HMR_2561, EC 1.13.11.34
   15(R)-HEPE + O2 -> 5(S),6(S)-epoxy-15(R)-HEPE + H2O  (cytosol)
   Genes: ALOX5

53. HMR_2562, EC 3.3.2.9, 3.3.2.10
   5(S),6(S)-epoxy-15(R)-HEPE + H2O -> 15-epi-lipoxin B5  (cytosol)
   Genes: EPHX2 or EPHX1

54. HMR_2563, EC 3.3.2.9, 3.3.2.10
   5(S),6(S)-epoxy-15(R)-HEPE + H2O -> 15-epi-lipoxin A5 + H+  (cytosol)
   Genes: EPHX2 or EPHX1

55. HMR_2565, EC 1.13.11.34
   EPA + O2 -> 5(S)-HpEPE  (nucleus)
   Genes: ALOX5

56. HMR_2566, EC 1.14.99.1
   EPA + O2 -> 15(R)-HpEPE  (nucleus)
   Genes: PTGS2 or PTGS1

57. HMR_2567
   15(R)-HEPE + H2O <-> 15(R)-HpEPE + 2 H+  (nucleus)

58. HMR_2568, EC 1.13.11.34
   15(R)-HEPE + O2 -> 5(S),6(S)-epoxy-15(R)-HEPE + H2O  (nucleus)
   Genes: ALOX5

59. HMR_2570, EC 1.14.99.1
   EPA + O2 -> 15(R)-HpEPE  (endoplasmic reticulum)
   Genes: PTGS2 or PTGS1

60. HMR 2571 (HMR_2571)
   15(R)-HEPE + H2O <-> 15(R)-HpEPE + 2 H+  (endoplasmic reticulum)

61. HMR_2572, EC 1.13.11.34
   15(R)-HEPE + O2 -> 5(S),6(S)-epoxy-15(R)-HEPE + H2O  (endoplasmic reticulum)
   Genes: ALOX5

62. HMR_2573, EC 3.3.2.9, 3.3.2.10
   5(S),6(S)-epoxy-15(R)-HEPE + H2O -> 15-epi-lipoxin A5 + H+  (endoplasmic reticulum)
   Genes: EPHX2 or EPHX1

63. HMR_2574, EC 3.3.2.9, 3.3.2.10
   5(S),6(S)-epoxy-15(R)-HEPE + H2O -> 15-epi-lipoxin B5  (endoplasmic reticulum)
   Genes: EPHX2 or EPHX1

64. HMR_2576, EC 1.14.99.1
   EPA + O2 -> 15(R)-HpEPE  (compartment p)
   Genes: PTGS2 or PTGS1

65. HMR_2577
   15(R)-HEPE + H2O <-> 15(R)-HpEPE + 2 H+  (compartment p)

66. HMR_2578, EC 1.13.11.34
   15(R)-HEPE + O2 -> 5(S),6(S)-epoxy-15(R)-HEPE + H2O  (compartment p)
   Genes: ALOX5

67. HMR_2579, EC 3.3.2.9, 3.3.2.10
   5(S),6(S)-epoxy-15(R)-HEPE + H2O -> 15-epi-lipoxin A5 + H+  (compartment p)
   Genes: EPHX2 or EPHX1

68. HMR_2580, EC 3.3.2.9, 3.3.2.10
   5(S),6(S)-epoxy-15(R)-HEPE + H2O -> 15-epi-lipoxin B5  (compartment p)
   Genes: EPHX2 or EPHX1

69. Prostaglandin-Endoperoxide Synthase (HMR_2581), EC 1.14.99.1
   EPA + H+ + NADPH + O2 -> H2O + NADP+ + PGH3  (cytosol)
   Genes: PTGS2 or PTGS1 or TBCB

70. HMR_2583, EC 5.3.99.3
   PGH3 <-> prostaglandin E3  (cytosol)
   Genes: PTGES3 or PTGES2 or PTGES

71. HMR_2582, EC 1.14.99.1
   EPA + H+ + NADPH + O2 -> H2O + NADP+ + PGH3  (nucleus)
   Genes: PTGS2 or PTGS1 or TBCB

72. HMR_2584, EC 5.3.99.3
   PGH3 <-> prostaglandin E3  (nucleus)
   Genes: PTGES3 or PTGES2 or PTGES

73. HMR_2586, EC 1.13.11.34
   (18R)-HEPE + O2 -> 5,6-epoxy,(18R)-HEPE + H2O  (cytosol)
   Genes: ALOX5

74. HMR_2587
   5,12,18R-TriHEPE <-> 5,6-epoxy,(18R)-HEPE + H2O  (cytosol)

75. HMR_2588, EC 1.13.11.34
   (18R)-hydroxy-(5Z,8Z,11Z,14Z,16E)-eicosapentaenoic acid + O2 <-> 5,6-epoxy,(18R)-HEPE + H2O  (cytosol)
   Genes: ALOX5